1343.0 (lanl/friendlyNets): Exchange and demand reactions
Organism: Streptococcus vestibularis
77 reactions.

Boundary reactions, extracellular space, both ways: Urea; L-methionine R-oxide; Pb; H+; ARSENOBETAINE; Salicin; Cd2+; GLUM; D-Fructose; Cu2+; L-Leucine; D-Mannitol; NH3; Maltose; K+; Phosphate; L-Methionine; Citrate; Zn2+; fe3; Sucrose; Dulcose; Spermidine; D-Methionine; N-Acetyl-D-glucosamine; Butyro-betaine; Gly-Cys; Ursin; Putrescine; XAN; Riboflavin; L-Cysteine; Sorbitol; D-Mannose; Fe2+; BET; Na+; Mn2+; Co2+; L-Methionine S-oxide; Cl-; Hg2+; D-Glucose; TRHL; HYXN; crotonobetaine; Mg; L-Isoleucine; BIOT; Uracil; L-Glutamine; L-Valine; L-Malate; CELB; Oxalate; Formate; H2O; O2; CO2; Enterobactin; Fe-enterochlin.
Boundary reactions, cytosol, leaves the system: Biomass; glycogen(n-1); S-Adenosyl-4-methylthio-2-oxobutanoate.
Boundary reactions, extracellular space, enters the system: NADP; Thiamin; Folate; Nicotinamide ribonucleotide; L-Tryptophan; Ca2+; CoA; Ala-His; 8-Amino-7-oxononanoate; Heme; 1,2-Diacyl-sn-glycerol dioctadecanoyl; Ala-Ala.
Boundary reactions, extracellular space, leaves the system: 7-8-Diaminononanoate.